AGORA2 Escherichia coli KTE148: Vitamin B12 metabolism
Organism: Escherichia coli KTE148
20 reactions and 13 genes.

1. adenosylcobinamide-phosphate synthase (ADCPS1), EC 6.3.1.10
   adenosyl-cobyric acid + 1-Aminopropan-2-ol + ATP → Adenosyl cobinamide + ADP + H+ + phosphate  (cytosol)
   Genes: 1169391.3.1109.peg

2. Adenosyl cobinamide kinase (ADOCBIK), EC 2.7.1.156
   Adenosyl cobinamide + ATP → Adenosyl cobinamide phosphate + ADP + H+  (cytosol)
   Genes: WK7_RS13905 or (WK7_RS23540 or WP_000951882.1)

3. Adenosyl cobinamide phosphate guanyltransferase (ACBIPGT), EC 2.7.1.156
   Adenosyl cobinamide phosphate + GTP + H+ → Adenosine-GDP-cobinamide + Diphosphate  (cytosol)
   Genes: 1169391.3.2152_35.peg

4. Adenosylcobalamin 5-phosphate synthase (ADOCBLS), EC 3.1.3.73
   Adenosine-GDP-cobinamide + N1-(alpha-D-ribosyl)-5,6-dimethylbenzimidazole → Adenosylcobalamin + GMP + H+  (cytosol)
   Genes: 1169391.3.2151_37.peg

5. cob(I)alamin adenosyltransferase (CBLAT), EC 2.5.1.17
   ATP + Cob(I)alamin + H+ ⇌ Adenosylcobalamin + triphosphate(5-)  (cytosol)

6. Cobinamide adenyltransferase (CBIAT), EC 2.5.1.17
   ATP + Cobinamide + H+ ⇌ Adenosyl cobinamide + triphosphate(5-)  (cytosol)
   Genes: WK7_RS17700

7. Adenosyl cobinamide kinase (GTP) (ADOCBIK2), EC 2.7.1.156
   Adenosyl cobinamide + GTP → Adenosyl cobinamide phosphate + GDP + H+  (cytosol)
   Genes: WK7_RS13905 or (WP_000951882.1 or WK7_RS23540)

8. adenosylcobinamide-phosphate synthase (ADCPS2), EC 6.3.1.10
   adenosyl-cobyric acid + D-1-Aminopropan-2-ol O-phosphate + ATP → Adenosyl cobinamide phosphate + ADP + H+ + phosphate  (cytosol)
   Genes: 1169391.3.1109.peg

9. precorrin-4 C11-methyltransferase (CPC4MT), EC 2.1.1.133
   S-Adenosyl-L-methionine + cobalt-precorrin 4 → S-Adenosyl-L-homocysteine + cobalt-precorrin 5 + H+  (cytosol)

10. S adenosyl L methionine precorrin 1 C methyltransferase (P1CM)
   S-Adenosyl-L-methionine + Precorrin 1 ⇌ S-Adenosyl-L-homocysteine + dihydrosirohydrochlorin  (cytosol)
   Genes: WK7_RS07055

11. S adenosyl L methionine uroporphyrinogen III C methyltransferase (UPP3MT3)
   S-Adenosyl-L-methionine + Uroporphyrinogen III ⇌ S-Adenosyl-L-homocysteine + H+ + Precorrin 1  (cytosol)
   Genes: WK7_RS07055

12. sirohydrochlorin dehydrogenase (NAD) (SHCHD2), EC 1.3.1.76, 2.1.1.107
   dihydrosirohydrochlorin + NAD+ → H+ + NADH + sirohydrochlorin  (cytosol)
   Genes: 1169391.3.3588_1_2.peg or 1169391.3.3588_1_2.peg

13. sirohydrochlorin ferrochelatase (SHCHF), EC 2.1.1.107, 1.3.1.76, 4.99.1.4
   Fe2+ + sirohydrochlorin → 3 H+ + Siroheme  (cytosol)
   Genes: WK7_RS07055

14. precorrin-5 C1-methyltransferase (CPC5MT), EC 2.1.1.-
   S-Adenosyl-L-methionine + cobalt-precorrin 5 + H2O → Acetaldehyde + S-Adenosyl-L-homocysteine + cobalt-precorrin 6 + H+  (cytosol)

15. Oxygen Independent coproporphyrinogen-III oxidase (CPPPGO2), EC 1.3.99.22
   2 S-Adenosyl-L-methionine + Coproporphyrinogen III → 2 CO2 + 2 5-Deoxyadenosine + 2 L-methionine + Protoporphyrinogen IX  (cytosol)
   Genes: WK7_RS04475

16. protoporphyrinogen oxidase (anaerobic) (PPPGO3), EC 1.3.3.4
   3 Fumarate + Protoporphyrinogen IX → Protoporphyrin + 3 Succinate  (cytosol)
   Genes: WK7_RS04540

17. cob(II)yrinic acid a,c-diamide reductase (CYRDAR), EC 1.16.8.1
   2 Cob(II)yrinate a,c diamide + NADH → 2 Cob(I)yrinate a,c diamide + H+ + NAD+  (cytosol)

18. cob(I)yrinic acid a,c-diamide adenosyltransferase (CYRDAAT), EC 2.5.1.17
   ATP + Cob(I)yrinate a,c diamide + H+ → Adenosyl cobyrinate diamide + triphosphate(5-)  (cytosol)
   Genes: 1169391.3.1332_29.peg

19. L threonine kinase (LTHRK), EC 2.7.1.177
   ATP + L-threonine → ADP + H+ + L-Threonine O-3-phosphate  (cytosol)

20. alpha-ribazole 5-phosphate phosphatase (RZ5PP), EC 3.1.3.-
   N1-(5-Phospho-alpha-D-ribosyl)-5,6-dimethylbenzimidazole + H2O → phosphate + N1-(alpha-D-ribosyl)-5,6-dimethylbenzimidazole  (cytosol)
   Genes: WK7_RS21010

Genes: 1169391.3.2152_35.peg, 1169391.3.1109.peg, WK7_RS13905, WK7_RS23540, WP_000951882.1, 1169391.3.2151_37.peg, WK7_RS17700, WK7_RS04475, 1169391.3.1332_29.peg, WK7_RS07055, WK7_RS04540, WK7_RS21010, 1169391.3.3588_1_2.peg